Path2Models BMID000000141884: Carbon fixation in photosynthetic organisms
Organism: Mycobacterium paratuberculosis (strain ATCC BAA-968 / K-10)
19 reactions and 16 genes.
The model assigns no subsystems; reactions are grouped by the KEGG pathway of their KEGG reaction, so a group may be only a fragment of its pathway. Arrows are two-way because the pipeline did not curate directions.

- D-fructofuranose 1,6-bisphosphate(4-) <=> D-glyceraldehyde 3-phosphate + glycerone phosphate in the intracellular. D-fructose-1,6-bisphosphate D-glyceraldehyde-3-phosphate-lyase (glycerone-phosphate-forming) (EC 4.1.2.13), encoded by MAP4308c.
- H(+) + NADH(2-) + 3-phosphonato-D-glyceroyl phosphate(4-) <=> D-glyceraldehyde 3-phosphate + NAD(+) + phosphate in the intracellular. D-glyceraldehyde-3-phosphate:NAD+ oxidoreductase (phosphorylating) (EC 1.2.1.12, 1.2.1.13, 1.2.1.59), encoded by MAP1164.
- glycerone phosphate <=> D-glyceraldehyde 3-phosphate in the intracellular. D-glyceraldehyde-3-phosphate aldose-ketose-isomerase (EC 5.3.1.1), encoded by MAP1166.
- sedoheptulose 7-phosphate(2-) + D-glyceraldehyde 3-phosphate <=> D-xylulose 5-phosphate(2-) + D-ribose 5-phosphate in the intracellular. Sedoheptulose-7-phosphate:D-glyceraldehyde-3-phosphate glycolaldehyde transferase (EC 2.2.1.1), encoded by MAP1178c.
- D-ribulose 5-phosphate(2-) <=> D-ribose 5-phosphate in the intracellular. D-ribose-5-phosphate aldose-ketose-isomerase (EC 5.3.1.20, 5.3.1.6), encoded by MAP2285c.
- D-xylulose 5-phosphate(2-) <=> D-ribulose 5-phosphate(2-) in the intracellular. D-Ribulose-5-phosphate 3-epimerase (EC 5.1.3.1), encoded by MAP1135.
- D-xylulose 5-phosphate(2-) + D-erythrose 4-phosphate(2-) <=> D-glyceraldehyde 3-phosphate + beta-D-fructofuranose 6-phosphate(2-) in the intracellular. D-Fructose 6-phosphate:D-glyceraldehyde-3-phosphate glycolaldehyde transferase (EC 2.2.1.1), encoded by MAP1178c.
- H(+) + 3-phosphonato-D-glyceroyl phosphate(4-) + NADPH <=> NADP(+) + D-glyceraldehyde 3-phosphate + phosphate in the intracellular. D-glyceraldehyde-3-phosphate:NADP+ oxidoreductase (phosphorylating) (EC 1.2.1.13, 1.2.1.59), encoded by MAP1164.
- H(+) + oxaloacetate + NADPH <=> NADP(+) + (S)-malate in the intracellular. (S)-malate:NADP+ oxidoreductase (EC 1.1.1.299, 1.1.1.82), encoded by MAP2541c.
- H(+) + NADH(2-) + oxaloacetate <=> NAD(+) + (S)-malate in the intracellular. (S)-malate:NAD+ oxidoreductase (EC 1.1.1.299, 1.1.1.37, 1.1.1.38), encoded by MAP2541c.
- NAD(+) + (S)-malate <=> NADH(2-) + CO(2) + pyruvate in the intracellular. (S)-malate:NAD+ oxidoreductase (decarboxylating) (EC 1.1.1.38, 1.1.1.39, 1.1.1.40, 4.1.1.3), encoded by MAP2540c.
- H(+) + oxaloacetate + phosphate <=> CO(2) + H2O + phosphoenolpyruvate in the intracellular. phosphate:oxaloacetate carboxy-lyase (adding phosphate;phosphoenolpyruvate-forming) (EC 4.1.1.31), encoded by MAP1169 or MAP3646.
- CO(2) + ADP + phosphoenolpyruvate <=> ATP + oxaloacetate in the intracellular. ATP:oxaloacetate carboxy-lyase (transphosphorylating;phosphoenolpyruvate-forming) (EC 4.1.1.49), encoded by MAP1169 or MAP3646.
- oxaloacetate + L-glutamate <=> 2-oxoglutarate + L-aspartate(1-) in the intracellular. L-Aspartate:2-oxoglutarate aminotransferase (EC 2.6.1.1), encoded by MAP3830c.
- pyruvate + L-glutamate <=> 2-oxoglutarate + L-alanine zwitterion in the intracellular. L-Alanine:2-oxoglutarate aminotransferase (EC 2.6.1.2), encoded by MAP3830c or MAP2888.
- pyruvate + ATP + phosphate <=> H(+) + diphosphate(3-) + AMP + phosphoenolpyruvate in the intracellular. ATP:pyruvate,phosphate phosphotransferase (EC 2.7.9.1), encoded by MAP2664.
- H2O + D-fructofuranose 1,6-bisphosphate(4-) <=> beta-D-fructofuranose 6-phosphate(2-) + phosphate in the intracellular. D-Fructose-1,6-bisphosphate 1-phosphohydrolase (EC 3.1.3.11), encoded by MAP2692 or MAP3044c.
- D-erythrose 4-phosphate(2-) + glycerone phosphate <=> sedoheptulose 1,7-bisphosphate(4-) in the intracellular. Sedoheptulose 1,7-bisphosphate D-glyceraldehyde-3-phosphate-lyase (EC 4.1.2.-, 4.1.2.13), encoded by MAP4308c.
- 3-phosphonato-D-glyceroyl phosphate(4-) + ADP <=> 3-phospho-D-glycerate + ATP in the intracellular. ATP:3-phospho-D-glycerate 1-phosphotransferase (EC 2.7.2.3), encoded by MAP1165.

Genes: MAP4308c, MAP1164, MAP1166, MAP2692, MAP3044c, MAP1165, MAP2541c, MAP1178c, MAP2285c, MAP1135, MAP3830c, MAP2888, MAP1169, MAP3646, MAP2664, MAP2540c